iJO1366_curated (dandanvidi/catalytic-rates): Arginine and Proline Metabolism
Organism: Escherichia coli str. K-12 substr. MG1655
40 reactions and 41 genes.

1. acetylornithine deacetylase, EC 3.5.1.16
   N2-Acetyl-L-ornithine + H2O => Acetate + Ornithine  (cytoplasm)
   Genes: argE

2. ornithine carbamoyltransferase, EC 2.1.3.3
   Carbamoyl phosphate + Ornithine <=> L-Citrulline + H+ + Phosphate  (cytoplasm)
   Genes: argI or argF

3. argininosuccinate synthase, EC 6.3.4.5
   L-Aspartate + ATP + L-Citrulline => AMP + N(omega)-(L-Arginino)succinate + H+ + Diphosphate  (cytoplasm)
   Genes: argG

4. argininosuccinate lyase, EC 4.3.2.1
   N(omega)-(L-Arginino)succinate <=> L-Arginine + Fumarate  (cytoplasm)
   Genes: argH

5. arginine decarboxylase, EC 4.1.1.19
   L-Arginine + H+ => Agmatine + CO2  (cytoplasm)
   Genes: adiA

6. agmatinase, EC 3.5.3.11
   Agmatine + H2O => Putrescine + Urea  (cytoplasm)
   Genes: speB

7. Putrescine Transaminase, EC 2.6.1.29
   2-Oxoglutarate + Putrescine => 4-Aminobutanal + L-Glutamate  (cytoplasm)
   Genes: patA

8. Aminobutyraldehyde dehydrogenase, EC 1.2.1.19
   4-Aminobutanal + H2O + NAD+ => 4-Aminobutanoate + 2 H+ + NADH  (cytoplasm)
   Genes: patD

9. 4-aminobutyrate transaminase, EC 2.6.1.19
   4-Aminobutanoate + 2-Oxoglutarate => L-Glutamate + Succinic semialdehyde  (cytoplasm)
   Genes: gabT or puuE

10. N-acetylglutamate synthase, EC 2.3.1.1
   Acetyl-CoA + L-Glutamate => N-Acetyl-L-glutamate + CoA + H+  (cytoplasm)
   Genes: argA

11. acetylglutamate kinase, EC 2.7.2.8
   N-Acetyl-L-glutamate + ATP => N-Acetyl-L-glutamyl 5-phosphate + ADP  (cytoplasm)
   Genes: argB

12. N-acetyl-g-glutamyl-phosphate reductase, EC 1.2.1.38
   N-Acetyl-L-glutamate 5-semialdehyde + NADP+ + Phosphate <=> N-Acetyl-L-glutamyl 5-phosphate + H+ + NADPH  (cytoplasm)
   Genes: argC

13. acetylornithine transaminase, EC 2.6.1.11
   N2-Acetyl-L-ornithine + 2-Oxoglutarate <=> N-Acetyl-L-glutamate 5-semialdehyde + L-Glutamate  (cytoplasm)
   Genes: astC or argD

14. N-acetylornithine deacetylase
   N-Acetyl-L-glutamate 5-semialdehyde + H2O => Acetate + L-Glutamate 5-semialdehyde  (cytoplasm)
   Genes: argE

15. L-glutamate 5-semialdehyde dehydratase (spontaneous)
   L-Glutamate 5-semialdehyde => 1-Pyrroline-5-carboxylate + H+ + H2O  (cytoplasm)
   Genes: none (spontaneous)

16. 1-pyrroline-5-carboxylate dehydrogenase, EC 1.5.1.12
   1-Pyrroline-5-carboxylate + 2 H2O + NAD+ => L-Glutamate + H+ + NADH  (cytoplasm)
   Genes: putA

17. glutamate 5-kinase, EC 2.7.2.11
   ATP + L-Glutamate => ADP + L-Glutamate 5-phosphate  (cytoplasm)
   Genes: proB

18. glutamate-5-semialdehyde dehydrogenase, EC 1.2.1.41
   L-Glutamate 5-phosphate + H+ + NADPH => L-Glutamate 5-semialdehyde + NADP+ + Phosphate  (cytoplasm)
   Genes: proA

19. pyrroline-5-carboxylate reductase, EC 1.5.1.2
   1-Pyrroline-5-carboxylate + 2 H+ + NADPH => NADP+ + L-Proline  (cytoplasm)
   Genes: proC

20. Proline dehydrogenase, EC 1.5.99.8
   FAD + L-Proline => 1-Pyrroline-5-carboxylate + FADH2 + H+  (cytoplasm)
   Genes: putA

21. gamma-hydroxybutyrate dehydrogenase (NADH), EC 1.1.1.61
   H+ + NADH + Succinic semialdehyde <=> gamma-hydroxybutyrate + NAD+  (cytoplasm)
   Genes: yihU

22. succinate-semialdehyde dehydrogenase (NAD), EC 1.2.1.24
   H2O + NAD+ + Succinic semialdehyde => 2 H+ + NADH + Succinate  (cytoplasm)
   Genes: sad

23. succinate-semialdehyde dehydrogenase (NADP), EC 1.2.1.16
   H2O + NADP+ + Succinic semialdehyde => 2 H+ + NADPH + Succinate  (cytoplasm)
   Genes: gabD or sad

24. spermidine synthase, EC 2.5.1.16
   S-Adenosylmethioninamine + Putrescine => 5-Methylthioadenosine + H+ + Spermidine  (cytoplasm)
   Genes: speE

25. methylthioadenosine nucleosidase, EC 3.2.2.16
   5-Methylthioadenosine + H2O => 5-Methylthio-D-ribose + Adenine  (cytoplasm)
   Genes: mtn

26. Glutathionylspermidine synthetase, EC 6.3.1.8
   ATP + Reduced glutathione + Spermidine => ADP + Glutathionylspermidine + H+ + Phosphate  (cytoplasm)
   Genes: gss

27. Glutathionylspermidine amidase, EC 3.5.1.78
   Glutathionylspermidine + H2O => Reduced glutathione + Spermidine  (cytoplasm)
   Genes: gss

28. Spermidine acetyltransferase, EC 2.3.1.57
   Acetyl-CoA + Spermidine => N1-Acetylspermidine + CoA + H+  (cytoplasm)
   Genes: speG

29. Spermidine acetyltransferase (N8), EC 2.3.1.57
   Acetyl-CoA + Spermidine => CoA + H+ + N8-Acetylspermidine  (cytoplasm)
   Genes: speG

30. Arginine succinyltransferase, EC 2.3.1.109
   L-Arginine + Succinyl-CoA => CoA + H+ + N2-Succinyl-L-arginine  (cytoplasm)
   Genes: astA

31. Succinylarginine dihydrolase, EC 2.6.1.69
   2 H+ + 2 H2O + N2-Succinyl-L-arginine => CO2 + 2 Ammonium + N2-Succinyl-L-ornithine  (cytoplasm)
   Genes: astB

32. Succinylornithine transaminase, EC 2.6.1.81
   2-Oxoglutarate + N2-Succinyl-L-ornithine => L-Glutamate + N2-Succinyl-L-glutamate 5-semialdehyde  (cytoplasm)
   Genes: astC

33. Succinylglutamic semialdehyde dehydrogenase, EC 1.2.1.71
   H2O + NAD+ + N2-Succinyl-L-glutamate 5-semialdehyde => 2 H+ + NADH + N2-Succinyl-L-glutamate  (cytoplasm)
   Genes: astD

34. Succinylglutamate desuccinylase, EC 3.5.1.96
   H2O + N2-Succinyl-L-glutamate => L-Glutamate + Succinate  (cytoplasm)
   Genes: astE

35. Ornithine Decarboxylase, EC 4.1.1.17
   H+ + Ornithine => CO2 + Putrescine  (cytoplasm)
   Genes: speC or speF

36. adenosylmethionine decarboxylase, EC 4.1.1.50
   S-Adenosyl-L-methionine + H+ => S-Adenosylmethioninamine + CO2  (cytoplasm)
   Genes: speD

37. aminopropylcadaverine synthase, EC 2.5.1.16
   1,5-Diaminopentane + S-Adenosylmethioninamine => 5-Methylthioadenosine + H+ + N-3-aminopropyl-1,5-diaminopentane  (cytoplasm)
   Genes: speE

38. aminopeptidase (pro-gly), EC 3.4.11.2
   H2O + L-Prolinylglycine => Glycine + L-Proline  (cytoplasm)
   Genes: pepA or pepD or pepB or pepN

39. arginine decarboxylase, EC 4.1.1.19
   L-Arginine + H+ => Agmatine + CO2  (periplasm)
   Genes: speA

40. carbamoyl-phosphate synthase (glutamine-hydrolysing), EC 6.3.5.5
   2 ATP + L-Glutamine + H2O + Bicarbonate => 2 ADP + Carbamoyl phosphate + L-Glutamate + 2 H+ + Phosphate  (cytoplasm)
   Genes: carA and carB